One subsystem of 1227363.6 (emmamglass/ProbioticsAndWomensHealth), a genome-scale metabolic model of Ligilactobacillus saerimneri 30a: 3 reactions and 5 genes.
The model file names no subsystems; reactions are grouped by the subsystem or pathway that their identifiers have in BiGG, VMH, KEGG or MetaCyc, so a group may be only a fragment of its pathway.
The model names genes by KEGG entries, such as lagl:BEN83_00130. These are probably homologs, not this organism's own genes.

1. ALAR, EC 5.1.1.1
   L-Alanine <=> D-Alanine  (cytosol)
   Genes: lagl:BEN83_00130 or ckp:ckrop_1741

2. ALAALAr, EC 6.3.2.4
   2 D-Alanine + ATP => Ala-Ala + ADP + Phosphate + H+  (cytosol)
   Genes: lrm:LRC_13340

3. D-Alanine:poly(ribitol phosphate) ligase (AMP-forming), EC 6.1.1.13
   (Ribitol phosphate)n + ATP + D-Alanine <=> O-D-Alanyl-poly(ribitol phosphate) + PPi + AMP + H+  (cytosol)
   Genes: lsl:LSL_0890 or lsi:HN6_00736

Subsystem: D-Alanine metabolism